One subsystem of AGORA 1.03 Brevundimonas bacteroides DSM 4726, a genome-scale metabolic model of Brevundimonas bacteroides DSM 4726: 13 reactions and 9 genes.

- 2-Octaprenyl-3-methyl-6-methoxy-1,4-benzoquinone + Nicotinamide adenine dinucleotide phosphate - reduced + O2 → Water + Nicotinamide adenine dinucleotide phosphate + 2-Octaprenyl-3-methyl-5-hydroxy-6-methoxy-1,4-benzoquinone in the cytosol. oxidoreductase, encoded by g.240103.CDS.207.
- 2-Octaprenyl-6-methoxyphenol + O2 → 2-Octaprenyl-6-methoxy-1,4-benzoquinone + Water in the cytosol. 2-octaprenyl-6-methoxyphenol hydroxylase, encoded by g.240103.CDS.139.
- 2-Demethylmenaquinone 8 + S-Adenosyl-L-methionine ⇌ S-Adenosyl-L-homocysteine + proton + Menaquinone 8 in the cytosol. S-adenosylmethione:2-demthylmenaquinone methyltransferase (menaquinone 8), encoded by g.240103.CDS.45.
- S-Adenosyl-L-methionine + Demethylphylloquinone ⇌ S-Adenosyl-L-homocysteine + proton + phylloquinone in the cytosol. 2-heptaprenyl-1,4-naphthoquinone methyltransferase (EC 2.1.1.163), encoded by g.240103.CDS.45.
- 4-hydroxybenzoate + all-trans-Octaprenyl diphosphate → 3-Octaprenyl-4-hydroxybenzoate + Diphosphate in the cytosol. Hydroxybenzoate octaprenyltransferase (EC 2.5.1.39), encoded by g.240103.CDS.1278.
- 3-Octaprenyl-4-hydroxybenzoate + proton → 2-Octaprenylphenol + carbon dioxide in the cytosol. Octaprenyl-hydroxybenzoate decarboxylase (EC 4.1.1.98), encoded by g.240103.CDS.3147 or g.240103.CDS.251.
- 2-Octaprenylphenol + proton + Nicotinamide adenine dinucleotide phosphate - reduced + O2 → 2-Octaprenyl-6-hydroxyphenol + Water + Nicotinamide adenine dinucleotide phosphate in the cytosol. R04987, encoded by g.240103.CDS.153 or g.240103.CDS.1602.
- 2-Octaprenylphenol + 2 ATP + 3 Water + Nicotinamide adenine dinucleotide → 2-Octaprenyl-6-hydroxyphenol + 2 ADP + 3 proton + Nicotinamide adenine dinucleotide - reduced + 2 hydrogenphosphate in the cytosol. 2-Octaprenylphenol hydroxylase (anaerobic), no gene assigned.
- O-Succinylbenzoyl-CoA → Coenzyme A + 1,4-Dihydroxy-2-naphthoate in the cytosol. naphthoate synthase (EC 4.1.3.36), encoded by g.240103.CDS.2692.
- 2-Octaprenyl-6-methoxyphenol + 2 ATP + 3 Water + Nicotinamide adenine dinucleotide → 2-Octaprenyl-6-methoxy-1,4-benzoquinol + 2 ADP + 3 proton + Nicotinamide adenine dinucleotide - reduced + 2 hydrogenphosphate in the cytosol. 2-octaprenyl-6-methoxyphenol hydroxylase (anaerobic), no gene assigned.
- 2-Octaprenyl-6-methoxy-1,4-benzoquinol + S-Adenosyl-L-methionine → 2-Octaprenyl-3-methyl-6-methoxy- 1,4-benzoquinol + S-Adenosyl-L-homocysteine + proton in the cytosol. 2-Octaprenyl-6-methoxy-benzoquinol methylase (EC 2.1.1.201), no gene assigned.
- 2-Octaprenyl-3-methyl-6-methoxy- 1,4-benzoquinol + 2 ATP + 3 Water + Nicotinamide adenine dinucleotide → 2-Octaprenyl-3-methyl-5-hydroxy-6-methoxy-1,4-benzoquinol + 2 ADP + 3 proton + Nicotinamide adenine dinucleotide - reduced + 2 hydrogenphosphate in the cytosol. 2-Octaprenyl-3-methyl-6-methoxy-1,4-benzoquinol hydroxylase (anaerobic), no gene assigned.
- 2-Octaprenyl-3-methyl-5-hydroxy-6-methoxy-1,4-benzoquinol + S-Adenosyl-L-methionine → S-Adenosyl-L-homocysteine + proton + Ubiquinol-8 in the cytosol. 3-Dimethylubiquinonol 3-methyltransferase (EC 2.1.1.64), no gene assigned.

Genes: g.240103.CDS.207, g.240103.CDS.139, g.240103.CDS.45, g.240103.CDS.1278, g.240103.CDS.153, g.240103.CDS.1602, g.240103.CDS.2692, g.240103.CDS.3147, g.240103.CDS.251

Subsystem: Ubiquinone and other terpenoid-quinone biosynthesis